# Sulfur cycle - Nocardia asteroides
KEGG pathway nad01320
Organism: Nocardia asteroides (Prokaryotes > Bacteria > Actinomycetota > Nocardia)
Projected from a reference pathway through KEGG orthologs, so not all of it need apply to this organism.
Class: Pathway map

Sulfur is one of the six most common chemical elements CHNOPS that constitute living organisms. This map shows a biogeochemical cycle of sulfur compounds and how different microorganisms are responsible for chemical transformations under different environments including atmospheric, hydrospheric and lithospheric environments. Details of chemical reactions and responsible enzymes are shown in map00920 for Sulfur metabolism. Here chemical transformations are represented by KEGG modules, including sulfur reduction from elemental sulfur to hydrogen sulfide by sulfur-reducing bacteria and archaea, sulfide oxidation from hydrogen sulfide to elemental sulfur by sulfur-oxidizing phototrophs, sulfur oxidataion from thiosulfate to sulfate by sulfur-oxidizing chemotrophs, dissimilatory sulfate reduction by sulfate-reducing bacteria and archaea, and assimilatory sulfate reduction by both prokaryotes and eukaryotes excluding animals.

## Assimilatory sulfate reduction, sulfate => H2S (module M00176, complete in this genome)
(1) Sulfate => Adenylyl sulfate. ATP + Sulfate <=> Diphosphate + Adenylyl sulfate (R00529, EC 2.7.7.4). Catalysed by bifunctional enzyme CysN/CysC: cysNC_2 (NCTC11293_03892); sulfate adenylyltransferase subunit 1: cysNC_1 (NCTC11293_02409); sulfate adenylyltransferase subunit 2: cysD_1 (NCTC11293_02410), cysD_2 (NCTC11293_03893).
(2) Adenylyl sulfate => 3'-Phosphoadenylyl sulfate. ATP + Adenylyl sulfate <=> ADP + 3'-Phosphoadenylyl sulfate (R00509, EC 2.7.1.25). Catalysed by bifunctional enzyme CysN/CysC: cysNC_2.
(3) 3'-Phosphoadenylyl sulfate => Sulfite. Thioredoxin + 3'-Phosphoadenylyl sulfate <=> Thioredoxin disulfide + Sulfite + Adenosine 3',5'-bisphosphate (R02021, EC 1.8.4.8). Catalysed by phosphoadenosine phosphosulfate reductase: cysH (NCTC11293_02411).
(4) Sulfite => Hydrogen sulfide. Hydrogen sulfide + 3 NADP+ + 3 H2O <=> Sulfite + 3 NADPH + 3 H+ (R00858, EC 1.8.1.2). Catalysed by sulfite reductase (NADPH) flavoprotein alpha-component: narB_1 (NCTC11293_00042). Alternatively: Hydrogen sulfide + 6 Oxidized ferredoxin + 3 H2O <=> Sulfite + 6 Reduced ferredoxin + 6 H+ (R00859, EC 1.8.7.1). Catalysed by sulfite reductase (ferredoxin): sir (NCTC11293_02412).

## Further reactions
  Hydrogen sulfide => L-Cysteine. O-Acetyl-L-serine + Hydrogen sulfide <=> L-Cysteine + Acetate (R00897, EC 2.5.1.47). Catalysed by cysteine synthase: cysK_1 (NCTC11293_00063).

## Modules complete in this genome
  Assimilatory sulfate reduction, sulfate => H2S (M00176)
